One subsystem of 790 (emmaatlls/git_repository_emma), a genome-scale metabolic model of an organism or community that the file does not name: 17 reactions and 13 genes.
The model file names no subsystems; reactions are grouped by the subsystem or pathway that their identifiers have in BiGG, VMH, KEGG or MetaCyc, so a group may be only a fragment of its pathway.

- Ampicillin [cytosol] + H+ [periplasm] -> Ampicillin [extracellular space] + H+ [cytosol]. Ampicilin  transport out via proton antiport TtgABC system  cytoplasmexternal, encoded by (COMOFD_00180 and COMOFD_00181 and COMOFD_00182) or (COMOFD_00628 and COMOFD_00629 and COMOFD_00630).
- Ampicillin [periplasm] + H+ [periplasm] -> Ampicillin [extracellular space] + H+ [cytosol]. Ampicilin  transport out via proton antiport TtgABC system  periplasmexternal, encoded by (COMOFD_00180 and COMOFD_00181 and COMOFD_00182) or (COMOFD_00628 and COMOFD_00629 and COMOFD_00630).
- Chloramphenicol [cytosol] + H+ [periplasm] -> Chloramphenicol [extracellular space] + H+ [cytosol]. Chloramphenicol extrusion, encoded by (COMOFD_00180 and COMOFD_00181 and COMOFD_00182) or (COMOFD_00628 and COMOFD_00629 and COMOFD_00630).
- Formaldehyde [cytosol] + H+ [periplasm] -> Formaldehyde [extracellular space] + H+ [cytosol]. Formaldehyde extrusion pump, encoded by COMOFD_02566 and COMOFD_02567 and COMOFD_02568.
- Formaldehyde [cytosol] + H+ [periplasm] -> Formaldehyde [periplasm] + H+ [cytosol]. Formaldehyde extrusion  pp, encoded by COMOFD_03256 or COMOFD_05131.
- H+ [periplasm] + Indole 3 acetate [cytosol] -> H+ [cytosol] + Indole 3 acetate [periplasm]. Indole 3 acetic acid export  periplasm, encoded by COMOFD_00147.
- H+ [periplasm] + Indole [cytosol] -> H+ [cytosol] + Indole [extracellular space]. Indole transport out via proton antiport  cytosolexternal, encoded by (COMOFD_00180 and COMOFD_00181 and COMOFD_00182) or (COMOFD_00628 and COMOFD_00629 and COMOFD_00630).
- H+ [periplasm] + Indole [periplasm] -> H+ [cytosol] + Indole [extracellular space]. Indole transport out via proton antiport  periplasmexternal, encoded by (COMOFD_00180 and COMOFD_00181 and COMOFD_00182) or (COMOFD_00628 and COMOFD_00629 and COMOFD_00630).
- H+ [periplasm] + M-Xylene [cytosol] -> H+ [cytosol] + M-Xylene [extracellular space]. M xylene  transport out via proton antiport  cytosolexternal, encoded by (COMOFD_00180 and COMOFD_00181 and COMOFD_00182) or (COMOFD_00628 and COMOFD_00629 and COMOFD_00630).
- H+ [periplasm] + M-Xylene [periplasm] -> H+ [cytosol] + M-Xylene [extracellular space]. M xylene transport out via proton antiport  periplasmexternal, encoded by (COMOFD_00180 and COMOFD_00181 and COMOFD_00182) or (COMOFD_00628 and COMOFD_00629 and COMOFD_00630).
- H+ [periplasm] + P-methyltoluene [cytosol] -> H+ [cytosol] + P-methyltoluene [extracellular space]. P xylene  transport out via proton antiport  cytosolexternal, encoded by (COMOFD_00180 and COMOFD_00181 and COMOFD_00182) or (COMOFD_00628 and COMOFD_00629 and COMOFD_00630).
- H+ [periplasm] + P-methyltoluene [periplasm] -> H+ [cytosol] + P-methyltoluene [extracellular space]. P xylene transport out via proton antiport  periplasmexternal, encoded by (COMOFD_00180 and COMOFD_00181 and COMOFD_00182) or (COMOFD_00628 and COMOFD_00629 and COMOFD_00630).
- H+ [periplasm] + Toluene [cytosol] -> H+ [cytosol] + Toluene [extracellular space]. Toluene  transport out via proton antiport  cytosolexternal, encoded by (COMOFD_00180 and COMOFD_00181 and COMOFD_00182) or (COMOFD_00628 and COMOFD_00629 and COMOFD_00630).
- H+ [periplasm] + Toluene [cytosol] -> H+ [cytosol] + Toluene [periplasm]. Toluene  transport out via proton antiport  cytosolperiplasm, encoded by COMOFD_05209.
- H+ [periplasm] + Toluene [periplasm] -> H+ [cytosol] + Toluene [extracellular space]. Toluene transport out via proton antiport  periplasmexternal, encoded by (COMOFD_00180 and COMOFD_00181 and COMOFD_00182) or (COMOFD_00628 and COMOFD_00629 and COMOFD_00630).
- H+ [periplasm] + Tetracycline [cytosol] -> H+ [cytosol] + Tetracycline [extracellular space]. Tetracycline transport via TtgABC  system, encoded by (COMOFD_00180 and COMOFD_00181 and COMOFD_00182) or (COMOFD_00628 and COMOFD_00629 and COMOFD_00630).
- H+ [periplasm] + Tetracycline [cytosol] -> H+ [cytosol] + Tetracycline [periplasm]. Tetracycline Efflux  MSF, encoded by COMOFD_05209.

Subsystem: Transport, solvent extrusion